One subsystem of Path2Models BMID000000142086, a genome-scale metabolic model of Micavibrio aeruginosavorus EPB: 4 reactions and 2 genes.
The model assigns no subsystems; reactions are grouped by the KEGG pathway of their KEGG reaction, so a group may be only a fragment of its pathway. Arrows are two-way because the pipeline did not curate directions.

1. Donor:hydrogen-peroxide oxidoreductase, EC 1.11.1.21, 1.11.1.7
   4-hydroxycinnamyl alcohol <=> p-hydroxyphenyl lignin  (intracellular)
   Genes: A11S_2117

2. Donor:hydrogen-peroxide oxidoreductase, EC 1.11.1.21, 1.11.1.7
   coniferol <=> guaiacyl lignin  (intracellular)
   Genes: A11S_2117

3. Donor:hydrogen-peroxide oxidoreductase, EC 1.11.1.21, 1.11.1.7
   sinapyl alcohol <=> syringal lignin  (intracellular)
   Genes: A11S_2117

4. beta-D-Glucosyl-2-coumarinate glucohydrolase, EC 3.2.1.21
   H2O + cis-beta-D-glucosyl-2-hydroxycinnamate <=> cis-2-coumarate + D-glucopyranose  (intracellular)
   Genes: A11S_1922

Subsystem: Phenylpropanoid biosynthesis